Aromatic Compounds Degradation, B Ketoadipate pathway in an organism or community that the file does not name
Subsystem of SRR9205885.asm1 (Gibbons-Lab/2021_microbiome_course_data), a genome-scale metabolic model of an organism or community that the file does not name. It holds 5 reactions.
The model file names no subsystems; reactions are grouped by the subsystem or pathway that their identifiers have in BiGG, VMH, KEGG or MetaCyc, so a group may be only a fragment of its pathway.

- 3-Dehydroshikimate => 3,4-Dihydroxybenzoate + H2O in the cytosol. Dehydroshikimate dehydratase (EC 4.2.1.118), no gene assigned.
- 3,4-Dihydroxybenzoate + O2 => Cis,cis-Butadiene-1,2,4-tricarboxylate + 2 H+ in the cytosol. Protocatechuate 3 4 dioxygenase (EC 1.13.11.3), no gene assigned.
- Cis,cis-Butadiene-1,2,4-tricarboxylate + H+ => 4-Carboxymuconolactone in the cytosol. 3 carboxy cis cis muconate cycloisomerase (EC 5.5.1.2), no gene assigned.
- 5-Oxo-4,5-dihydrofuran-2-acetate + H2O => 3-Oxoadipate + H+ in the cytosol. 3-oxoadipate enol-lactone hydrolase (EC 3.1.1.24), no gene assigned.
- 3-Oxoadipate + Succinyl-CoA => 3-Oxoadipyl-CoA + Succinate in the cytosol. 3-oxoadipate CoA-transferase (EC 2.8.3.6), no gene assigned.